reduced_model_S34 (LewisLabUCSD/iCHO3K): CHONDROITIN SYNTHESIS
Organism: an organism or community that the file does not name
44 reactions and 40 genes.

- udpgalactose + xyl-l-ser (protein) -> H+ + udp c9h11n2o12p2 + gal-xyl-l-ser (protein) in the Golgi apparatus. UDP-D-galactose:D-xylose galactosyltransferase, Golgi apparatus, encoded by B4galt7.
- udpgalactose + gal-xyl-l-ser (protein) -> H+ + udp c9h11n2o12p2 + (gal)2-xyl-l-ser (protein) in the Golgi apparatus. UDP-D-galactose:galactosylxylose galactosyltransferase, Golgi apparatus (EC 2.4.1.134), encoded by B3galt6.
- udp-d-glucuronate + (gal)2-xyl-l-ser (protein) -> H+ + udp c9h11n2o12p2 + chondroitin sulfate/heparan sulfate linkage region (glca-(gal)2-xyl-l-ser (protein)) in the Golgi apparatus. UDP-D-glucuronate:galactosylgalactosylxylose glucuronosyltransferase, Golgi apparatus, encoded by B3gat1 or B3gat3 or B3gat2.
- udp-n-acetyl-d-galactosamine + chondroitin sulfate/heparan sulfate linkage region (glca-(gal)2-xyl-l-ser (protein)) -> H+ + udp c9h11n2o12p2 + chondroitin sulfate precursor (galnac-glca-(gal)2-xyl-l-ser (protein)) in the Golgi apparatus. UDPGal-chondroitin acetylgalactosaminyltransferase I, Golgi, encoded by Csgalnact1 or Csgalnact2.
- 2 3'-phosphoadenosine 5'-phosphosulfate; (2r,3s,4r,5r)-5-(6-amino-9h-purin-9-yl)-4-hydroxy-2-({[(sulfonatooxy)phosphinato]oxy}methyl)oxolan-3-yl phosphate + chondroitin sulfate precursor (galnac-glca-(gal)2-xyl-l-ser (protein)) -> 2 H+ + 2 adenosine 3',5'-bismonophosphate + chondroitin sulfate a (galnac4s-glca), b (idoa2s-galnac4s), and e (galnac4,6dis-glca), precursor 1 in the Golgi apparatus. chondroitin 4-sulfotransferase, Golgi apparatus, encoded by Chst12 or Chst14 or Chst13 or Chst11.
- udp-d-glucuronate + chondroitin sulfate a (galnac4s-glca), b (idoa2s-galnac4s), and e (galnac4,6dis-glca), precursor 1 -> H+ + udp c9h11n2o12p2 + chondroitin sulfate a (galnac4s-glca) and b (idoa2s-galnac4s), precursor 2 in the Golgi apparatus. chondroitin glucuronyltransferase II, Golgi apparatus, encoded by (Chsy1 and Chpf) or (Chsy3 and Chpf) or (Chsy1 and Chpf2) or (Chsy3 and Chpf2).
- udp-n-acetyl-d-glucosamine + chondroitin sulfate a (galnac4s-glca) and b (idoa2s-galnac4s), precursor 2 -> H+ + udp c9h11n2o12p2 + chondroitin sulfate a (galnac4s-glca) and b (idoa2s-galnac4s), precursor 3 in the Golgi apparatus. uridine diphosphoacetylgalactosamine-chondroitin acetylgalactosaminyltransferase II, Golgi, encoded by (Chsy1 and Chpf) or (Chsy3 and Chpf) or Csgalnact2 or Csgalnact1.
- chondroitin sulfate a (galnac4s-glca) and b (idoa2s-galnac4s), precursor 3 -> chondroitin sulfate b (idoa2s-galnac4s), precursor 4 in the Golgi apparatus. chondroitin-glucuronate 5-epimerase, encoded by Dse.
- 3'-phosphoadenosine 5'-phosphosulfate; (2r,3s,4r,5r)-5-(6-amino-9h-purin-9-yl)-4-hydroxy-2-({[(sulfonatooxy)phosphinato]oxy}methyl)oxolan-3-yl phosphate + chondroitin sulfate b (idoa2s-galnac4s), precursor 4 -> H+ + adenosine 3',5'-bismonophosphate + chondroitin sulfate b (idoa2s-galnac4s), precursor 5 in the Golgi apparatus. chondroitin 4-sulfotransferase, Golgi apparatus, encoded by Chst12 or Chst14 or Chst13 or Chst11.
- 3'-phosphoadenosine 5'-phosphosulfate; (2r,3s,4r,5r)-5-(6-amino-9h-purin-9-yl)-4-hydroxy-2-({[(sulfonatooxy)phosphinato]oxy}methyl)oxolan-3-yl phosphate + chondroitin sulfate b (idoa2s-galnac4s), precursor 5 -> H+ + adenosine 3',5'-bismonophosphate + chondroitin sulfate b / dermatan sulfate (idoa2s-galnac4s) proteoglycan in the Golgi apparatus. uronyl 2-sulfotransferase, Golgi, encoded by Ust.
- 3'-phosphoadenosine 5'-phosphosulfate; (2r,3s,4r,5r)-5-(6-amino-9h-purin-9-yl)-4-hydroxy-2-({[(sulfonatooxy)phosphinato]oxy}methyl)oxolan-3-yl phosphate + chondroitin sulfate a (galnac4s-glca) and b (idoa2s-galnac4s), precursor 3 -> H+ + adenosine 3',5'-bismonophosphate + chondroitin sulfate a (galnac4s-glca) proteoglycan in the Golgi apparatus. chondroitin 4-sulfotransferase, Golgi apparatus, encoded by Chst12 or Chst14 or Chst13 or Chst11.
- 2 3'-phosphoadenosine 5'-phosphosulfate; (2r,3s,4r,5r)-5-(6-amino-9h-purin-9-yl)-4-hydroxy-2-({[(sulfonatooxy)phosphinato]oxy}methyl)oxolan-3-yl phosphate + chondroitin sulfate a (galnac4s-glca), b (idoa2s-galnac4s), and e (galnac4,6dis-glca), precursor 1 -> 2 H+ + 2 adenosine 3',5'-bismonophosphate + chondroitin sulfate e (galnac4,6dis-glca), precursor 2 in the Golgi apparatus. chondroitin 6-sulfotransferase, Golgi apparatus, encoded by Chst7.
- udp-d-glucuronate + chondroitin sulfate e (galnac4,6dis-glca), precursor 2 -> H+ + udp c9h11n2o12p2 + chondroitin sulfate e (galnac4,6dis-glca), precursor 3 in the Golgi apparatus. chondroitin glucuronyltransferase II, Golgi apparatus, encoded by (Chsy1 and Chpf) or (Chsy3 and Chpf) or (Chsy1 and Chpf2) or (Chsy3 and Chpf2).
- udp-n-acetyl-d-glucosamine + chondroitin sulfate e (galnac4,6dis-glca), precursor 3 -> H+ + udp c9h11n2o12p2 + chondroitin sulfate e (galnac4,6dis-glca), precursor 4 in the Golgi apparatus. uridine diphosphoacetylgalactosamine-chondroitin acetylgalactosaminyltransferase II, Golgi, encoded by (Chsy1 and Chpf) or (Chsy3 and Chpf) or Csgalnact2 or Csgalnact1.
- 3'-phosphoadenosine 5'-phosphosulfate; (2r,3s,4r,5r)-5-(6-amino-9h-purin-9-yl)-4-hydroxy-2-({[(sulfonatooxy)phosphinato]oxy}methyl)oxolan-3-yl phosphate + chondroitin sulfate e (galnac4,6dis-glca), precursor 4 -> H+ + adenosine 3',5'-bismonophosphate + chondroitin sulfate e (galnac4,6dis-glca), precursor 5a in the Golgi apparatus. chondroitin 4-sulfotransferase, Golgi apparatus, encoded by Chst12 or Chst14 or Chst13 or Chst11.
- 3'-phosphoadenosine 5'-phosphosulfate; (2r,3s,4r,5r)-5-(6-amino-9h-purin-9-yl)-4-hydroxy-2-({[(sulfonatooxy)phosphinato]oxy}methyl)oxolan-3-yl phosphate + chondroitin sulfate e (galnac4,6dis-glca), precursor 5a -> H+ + adenosine 3',5'-bismonophosphate + chondroitin sulfate e (galnac4,6dis-glca) proteoglycan in the Golgi apparatus. chondroitin 6-sulfotransferase, Golgi apparatus, encoded by Chst7.
- 3'-phosphoadenosine 5'-phosphosulfate; (2r,3s,4r,5r)-5-(6-amino-9h-purin-9-yl)-4-hydroxy-2-({[(sulfonatooxy)phosphinato]oxy}methyl)oxolan-3-yl phosphate + chondroitin sulfate e (galnac4,6dis-glca), precursor 4 -> H+ + adenosine 3',5'-bismonophosphate + chondroitin sulfate e (galnac4,6dis-glca), precursor 5b in the Golgi apparatus. chondroitin 6-sulfotransferase, Golgi apparatus, encoded by Hs6st3 or Hs6st1 or Hs6st2.
- 3'-phosphoadenosine 5'-phosphosulfate; (2r,3s,4r,5r)-5-(6-amino-9h-purin-9-yl)-4-hydroxy-2-({[(sulfonatooxy)phosphinato]oxy}methyl)oxolan-3-yl phosphate + chondroitin sulfate e (galnac4,6dis-glca), precursor 5b -> H+ + adenosine 3',5'-bismonophosphate + chondroitin sulfate e (galnac4,6dis-glca) proteoglycan in the Golgi apparatus. chondroitin 4-sulfotransferase, Golgi apparatus, no gene assigned.
- 2 3'-phosphoadenosine 5'-phosphosulfate; (2r,3s,4r,5r)-5-(6-amino-9h-purin-9-yl)-4-hydroxy-2-({[(sulfonatooxy)phosphinato]oxy}methyl)oxolan-3-yl phosphate + chondroitin sulfate precursor (galnac-glca-(gal)2-xyl-l-ser (protein)) -> 2 H+ + 2 adenosine 3',5'-bismonophosphate + chondroitin sulfate c (galnac6s-glca) and d (glcnac6s-glca2s), precursor 1 in the Golgi apparatus. chondroitin 6-sulfotransferase, Golgi apparatus, encoded by Hs6st3 or Hs6st1 or Hs6st2.
- udp-d-glucuronate + chondroitin sulfate c (galnac6s-glca) and d (glcnac6s-glca2s), precursor 1 -> H+ + udp c9h11n2o12p2 + chondroitin sulfate c (galnac6s-glca), precursor 2 in the Golgi apparatus. chondroitin glucuronyltransferase II, Golgi apparatus, encoded by (Chsy1 and Chpf) or (Chsy3 and Chpf) or (Chsy1 and Chpf2) or (Chsy3 and Chpf2).
- udp-n-acetyl-d-glucosamine + chondroitin sulfate c (galnac6s-glca), precursor 2 -> H+ + udp c9h11n2o12p2 + chondroitin sulfate c (galnac6s-glca), precursor 3 in the Golgi apparatus. uridine diphosphoacetylgalactosamine-chondroitin acetylgalactosaminyltransferase II, Golgi, encoded by (Chsy1 and Chpf) or (Chsy3 and Chpf) or Csgalnact2 or Csgalnact1.
- 3'-phosphoadenosine 5'-phosphosulfate; (2r,3s,4r,5r)-5-(6-amino-9h-purin-9-yl)-4-hydroxy-2-({[(sulfonatooxy)phosphinato]oxy}methyl)oxolan-3-yl phosphate + chondroitin sulfate c (galnac6s-glca), precursor 3 -> H+ + adenosine 3',5'-bismonophosphate + chondroitin sulfate c (galnac6s-glca) proteoglycan in the Golgi apparatus. chondroitin 6-sulfotransferase, Golgi apparatus, encoded by Hs6st3 or Hs6st1 or Hs6st2.
- 3'-phosphoadenosine 5'-phosphosulfate; (2r,3s,4r,5r)-5-(6-amino-9h-purin-9-yl)-4-hydroxy-2-({[(sulfonatooxy)phosphinato]oxy}methyl)oxolan-3-yl phosphate + chondroitin sulfate c (galnac6s-glca) and d (glcnac6s-glca2s), precursor 1 -> H+ + adenosine 3',5'-bismonophosphate + chondroitin sulfate d (glcnac6s-glca2s) precursor 2 in the Golgi apparatus. chondroitin 2-sulfotransferase, Golgi, encoded by Ust.
- udp-d-glucuronate + chondroitin sulfate d (glcnac6s-glca2s) precursor 2 -> H+ + udp c9h11n2o12p2 + chondroitin sulfate d (glcnac6s-glca2s), precursor 3 in the Golgi apparatus. chondroitin glucuronyltransferase II, Golgi apparatus, encoded by (Chsy1 and Chpf) or (Chsy3 and Chpf) or (Chsy1 and Chpf2) or (Chsy3 and Chpf2).
- udp-n-acetyl-d-glucosamine + chondroitin sulfate d (glcnac6s-glca2s), precursor 3 -> H+ + udp c9h11n2o12p2 + chondroitin sulfate d (glcnac6s-glca2s), precursor 4 in the Golgi apparatus. uridine diphosphoacetylgalactosamine-chondroitin acetylgalactosaminyltransferase II, Golgi, encoded by (Chsy1 and Chpf) or (Chsy3 and Chpf) or Csgalnact2 or Csgalnact1.
- 3'-phosphoadenosine 5'-phosphosulfate; (2r,3s,4r,5r)-5-(6-amino-9h-purin-9-yl)-4-hydroxy-2-({[(sulfonatooxy)phosphinato]oxy}methyl)oxolan-3-yl phosphate + chondroitin sulfate d (glcnac6s-glca2s), precursor 4 -> H+ + adenosine 3',5'-bismonophosphate + chondroitin sulfate d (glcnac6s-glca2s), precursor 5 in the Golgi apparatus. chondroitin 6-sulfotransferase, Golgi apparatus, encoded by Hs6st3 or Hs6st1 or Hs6st2.
- 3'-phosphoadenosine 5'-phosphosulfate; (2r,3s,4r,5r)-5-(6-amino-9h-purin-9-yl)-4-hydroxy-2-({[(sulfonatooxy)phosphinato]oxy}methyl)oxolan-3-yl phosphate + chondroitin sulfate d (glcnac6s-glca2s), precursor 5 -> H+ + adenosine 3',5'-bismonophosphate + chondroitin sulfate d (glcnac6s-glca2s) proteoglycan in the Golgi apparatus. chondroitin 2-sulfotransferase, Golgi, encoded by Ust.
- udp-n-acetyl-d-glucosamine + chondroitin sulfate/heparan sulfate linkage region (glca-(gal)2-xyl-l-ser (protein)) -> H+ + udp c9h11n2o12p2 + heparan sulfate, precursor 1 in the Golgi apparatus. alpha-N-acetylglucosaminyltransferase I, Golgi apparatus, encoded by Extl3 or Extl2.
- udp-d-glucuronate + heparan sulfate, precursor 1 -> H+ + udp c9h11n2o12p2 + heparan sulfate, precursor 2 in the Golgi apparatus. heparan glucuronyltransferase II, encoded by Ext1 and Ext2.
- udp-n-acetyl-d-glucosamine + heparan sulfate, precursor 2 -> H+ + udp c9h11n2o12p2 + heparan sulfate, precursor 3 in the Golgi apparatus. Alpha-N-acetylglucosaminyltransferase II, encoded by (Extl3 or Extl1 or Ext1) and Ext2.
- udp-d-glucuronate + heparan sulfate, precursor 3 -> H+ + udp c9h11n2o12p2 + heparan sulfate, precursor 4 in the Golgi apparatus. heparan glucuronyltransferase II, encoded by Ext1 and Ext2.
- udp-n-acetyl-d-glucosamine + heparan sulfate, precursor 4 -> H+ + udp c9h11n2o12p2 + heparan sulfate, precursor 5 in the Golgi apparatus. alpha-N-acetylglucosaminyltransferase II, encoded by (Extl3 or Extl1 or Ext1) and Ext2.
- udp-d-glucuronate + heparan sulfate, precursor 5 -> H+ + udp c9h11n2o12p2 + heparan sulfate, precursor 6 in the Golgi apparatus. heparan glucuronyltransferase II, encoded by Ext1 and Ext2.
- udp-n-acetyl-d-glucosamine + heparan sulfate, precursor 6 -> H+ + udp c9h11n2o12p2 + heparan sulfate, precursor 7 in the Golgi apparatus. alpha-N-acetylglucosaminyltransferase II, encoded by (Extl3 or Extl1 or Ext1) and Ext2.
- udp-d-glucuronate + heparan sulfate, precursor 7 -> H+ + udp c9h11n2o12p2 + heparan sulfate, precursor 8 in the Golgi apparatus. heparan glucuronyltransferase II, encoded by Ext1 and Ext2.
- udp-n-acetyl-d-glucosamine + heparan sulfate, precursor 8 -> H+ + udp c9h11n2o12p2 + heparan sulfate, precursor 9 in the Golgi apparatus. alpha-N-acetylglucosaminyltransferase II, encoded by (Extl3 or Extl1 or Ext1) and Ext2.
- 4 h2o + 4 3'-phosphoadenosine 5'-phosphosulfate; (2r,3s,4r,5r)-5-(6-amino-9h-purin-9-yl)-4-hydroxy-2-({[(sulfonatooxy)phosphinato]oxy}methyl)oxolan-3-yl phosphate + heparan sulfate, precursor 9 -> 4 H+ + 4 adenosine 3',5'-bismonophosphate + 4 acetate + heparan sulfate, precursor 10 in the Golgi apparatus. GlcNAc N-deacetylase / N-sulfotransferase, encoded by LOC100758983 or LOC100762108 or Ndst1 or Ndst2.
- heparan sulfate, precursor 10 -> heparan sulfate, precursor 11 in the Golgi apparatus. heparosan-N-sulfate-glucuronate 5-epimerase, encoded by Glce.
- 2 3'-phosphoadenosine 5'-phosphosulfate; (2r,3s,4r,5r)-5-(6-amino-9h-purin-9-yl)-4-hydroxy-2-({[(sulfonatooxy)phosphinato]oxy}methyl)oxolan-3-yl phosphate + heparan sulfate, precursor 11 -> 2 H+ + 2 adenosine 3',5'-bismonophosphate + heparan sulfate, precursor 12 in the Golgi apparatus. uronyl 2-sulfotransferase, Golgi, encoded by LOC100760748.
- 3 3'-phosphoadenosine 5'-phosphosulfate; (2r,3s,4r,5r)-5-(6-amino-9h-purin-9-yl)-4-hydroxy-2-({[(sulfonatooxy)phosphinato]oxy}methyl)oxolan-3-yl phosphate + heparan sulfate, precursor 12 -> 3 H+ + 3 adenosine 3',5'-bismonophosphate + heparan sulfate, precursor 13 in the Golgi apparatus. heparan sulfate 6-sulfotransferase, Golgi apparatus, encoded by Hs6st3 or Hs6st1 or Hs6st2.
- 3'-phosphoadenosine 5'-phosphosulfate; (2r,3s,4r,5r)-5-(6-amino-9h-purin-9-yl)-4-hydroxy-2-({[(sulfonatooxy)phosphinato]oxy}methyl)oxolan-3-yl phosphate + heparan sulfate, precursor 13 -> H+ + adenosine 3',5'-bismonophosphate + heparan sulfate, precursor 14 in the Golgi apparatus. heparin-glucosamine 3-O-sulfotransferase, encoded by Hs3st1 or Hs3st2 or LOC100770573 or Hs3st5 or Hs3st6.
- 3'-phosphoadenosine 5'-phosphosulfate; (2r,3s,4r,5r)-5-(6-amino-9h-purin-9-yl)-4-hydroxy-2-({[(sulfonatooxy)phosphinato]oxy}methyl)oxolan-3-yl phosphate + heparan sulfate, precursor 14 -> H+ + adenosine 3',5'-bismonophosphate + heparan sulfate, precursor 15 in the Golgi apparatus. heparin-glucosamine 3-O-sulfotransferase, encoded by Hs3st1 or Hs3st2 or LOC100770573 or Hs3st5 or Hs3st6.
- 3'-phosphoadenosine 5'-phosphosulfate; (2r,3s,4r,5r)-5-(6-amino-9h-purin-9-yl)-4-hydroxy-2-({[(sulfonatooxy)phosphinato]oxy}methyl)oxolan-3-yl phosphate + heparan sulfate, precursor 15 -> H+ + adenosine 3',5'-bismonophosphate + heparan sulfate proteoglycan in the Golgi apparatus. heparin-glucosamine 3-O-sulfotransferase, encoded by Hs3st1 or Hs3st2 or LOC100770573 or Hs3st5 or Hs3st6.
- udp-d-xylose + protein-linked serine residue (glycosaminoglycan attachment site) -> H+ + udp c9h11n2o12p2 + xyl-l-ser (protein) in the endoplasmic reticulum. UDP-xylose:protein xylosyltransferase, endoplasmic reticulum, encoded by Xylt1 or Xylt2 or LOC107980432.

Genes: Csgalnact1, Csgalnact2, Chsy1, Chpf, Chsy3, B3galt6, B4galt7, Dse, Glce, Chpf2, Ext1, Ext2, B3gat1, B3gat3, B3gat2, LOC100758983, LOC100762108, Ndst1, Ndst2, Extl3, Extl2, Extl1, Ust, LOC100760748, Hs3st1, Hs3st2, LOC100770573, Hs3st5, Hs3st6, Chst12, Chst14, Chst13, Chst11, Hs6st3, Hs6st1, Hs6st2, Chst7, Xylt1, Xylt2, LOC107980432